One subsystem of AGORA2 Actinobacillus pleuropneumoniae serovar 6 str Femo, a genome-scale metabolic model of Actinobacillus pleuropneumoniae serovar 6 str Femo, version 2.01: 22 reactions and 23 genes.

1. Deoxyribokinase, EC 2.7.1.15
   ATP + 2-deoxy-D-ribose → 2-deoxy-D-ribose 5-phosphate(2-) + ADP + H+  (cytosol)
   Genes: APP6_RS02245 or rbsK

2. 2-Deoxy-D-ribose-5-phosphate acetaldehyde-lyase, EC 4.1.2.4
   2-deoxy-D-ribose 5-phosphate(2-) ⇌ Acetaldehyde + Glyceraldehyde 3-phosphate  (cytosol)
   Genes: WP_005599987.1 or APP6_RS08225

3. 2-dehydro-3-deoxy-D-gluconate-6-phosphate, EC 4.1.2.14
   2-Dehydro-3-deoxy-D-gluconate 6-phosphate ⇌ Glyceraldehyde 3-phosphate + Pyruvate  (cytosol)
   Genes: 754256.7.1167_1.peg

4. Transaldolase, EC 2.2.1.2
   Glyceraldehyde 3-phosphate + Sedoheptulose 7-phosphate ⇌ D-Erythrose 4-phosphate + D-Fructose 6-phosphate  (cytosol)
   Genes: 754256.7.107_41.peg

5. Sedoheptulose 1,7-bisphosphate D-glyceraldehyde-3-phosphate-lyase, EC 4.1.2.13
   Sedoheptulose 1,7-bisphosphate ⇌ Dihydroxyacetone phosphate + D-Erythrose 4-phosphate  (cytosol)
   Genes: APP6_RS06240

6. Transketolase, EC 2.2.1.1
   D-Erythrose 4-phosphate + D-xylulose 5-phosphate(2-) ⇌ D-Fructose 6-phosphate + Glyceraldehyde 3-phosphate  (cytosol)
   Genes: 754256.7.1135_42.peg

7. D-xylulose-5-phosphate:thiamin diphosphate glycolaldehydetransferase
   H+ + Thiamine diphosphate + D-xylulose 5-phosphate(2-) ⇌ alpha,beta-Dihydroxyethyl-ThDP + Glyceraldehyde 3-phosphate  (cytosol)
   Genes: WP_005606924.1

8. Transketolase, EC 2.2.1.1
   alpha-D-Ribose 5-phosphate + D-xylulose 5-phosphate(2-) ⇌ Glyceraldehyde 3-phosphate + Sedoheptulose 7-phosphate  (cytosol)
   Genes: 754256.7.1135_42.peg

9. ATPSedoheptulose 7-phosphate 1-phosphotransferase, EC 2.7.1.11
   ATP + Sedoheptulose 7-phosphate → ADP + H+ + Sedoheptulose 1,7-bisphosphate  (cytosol)
   Genes: APP6_RS03400

10. 2-Deoxy-D-Ribose 1-Phosphate 1, 5-Phosphomutase Ec:5.4.2.7
   2-Deoxy-D-ribose 1-phosphate ⇌ 2-deoxy-D-ribose 5-phosphate(2-)  (cytosol)
   Genes: APP6_RS04900

11. D-Glucono-1,5-lactone lactonohydrolase, EC 3.1.1.17
   Gluconolactone + H2O ⇌ D-gluconate + H+  (cytosol)
   Genes: APP6_RS00725 or WP_005608937.1

12. gluconokinase, EC 2.7.1.12
   ATP + D-gluconate → 6-Phospho-D-gluconate + ADP + H+  (cytosol)
   Genes: APP6_RS02210 or APP6_RS02210

13. Phosphogluconate Dehydrogenase, EC 1.1.1.351, 1.1.1.44
   6-Phospho-D-gluconate + NADP+ → CO2 + NADPH + D-ribulose 5-phosphate(2-)  (cytosol)
   Genes: 754256.7.1453_18.peg

14. Ribulose 5-Phosphate 3-Epimerase, EC 5.1.3.1
   D-ribulose 5-phosphate(2-) ⇌ D-xylulose 5-phosphate(2-)  (cytosol)
   Genes: APP6_RS08750 or rpe

15. beta-D-Glucose-6-phosphateNADP+ 1-oxoreductase, EC 1.1.1.49
   beta-D-glucose 6-phosphate + NADP+ ⇌ 6-phospho-D-glucono-1,5-lactone + H+ + NADPH  (cytosol)
   Genes: 754256.7.1458_46.peg

16. 6-Phosphogluconolactonase, EC 3.1.1.31
   6-phospho-D-glucono-1,5-lactone + H2O → 6-Phospho-D-gluconate + H+  (cytosol)
   Genes: 754256.7.1457_31.peg

17. glucose 6-phosphate dehydrogenase
   D-Glucose 6-phosphate + NADP+ → 6-phospho-D-glucono-1,5-lactone + H+ + NADPH  (cytosol)
   Genes: 754256.7.1458_46.peg

18. ATP:Sedoheptulose 1-Phosphotransferase, EC 2.7.1.3
   Sedoheptulose + ATP ⇌ Sedoheptulose 1-phosphate + ADP + H+  (cytosol)
   Genes: APP6_RS07575

19. Phosphopentomutase, EC 5.4.2.-, 5.4.2.2, 5.4.2.7
   alpha-D-Ribose 1-phosphate ⇌ alpha-D-Ribose 5-phosphate  (cytosol)
   Genes: APP6_RS04900

20. Phosphoribosylpyrophosphate Synthetase, EC 2.7.6.1
   ATP + alpha-D-Ribose 5-phosphate ⇌ AMP + H+ + 5-Phospho-alpha-D-ribose 1-diphosphate  (cytosol)
   Genes: APP6_RS10150 or DRF63_RS04140

21. Ribokinase, EC 2.7.1.15
   ATP + D-ribose → ADP + H+ + alpha-D-Ribose 5-phosphate  (cytosol)
   Genes: APP6_RS02245 or rbsK

22. Xylulokinase, EC 2.7.1.17
   ATP + D-xylulose → ADP + H+ + D-xylulose 5-phosphate(2-)  (cytosol)
   Genes: APP6_RS08955

Subsystem: Pentose phosphate pathway